Phenylalanine metabolism in Marinobacter psychrophilus
Subsystem of KBase model GCF_001043175.1, a genome-scale metabolic model of Marinobacter psychrophilus. It holds 5 reactions and 9 genes.
The model file names no subsystems; reactions are grouped by the subsystem or pathway that their identifiers have in BiGG, VMH, KEGG or MetaCyc, so a group may be only a fragment of its pathway.

- H2O + H+ + 2-Phenylacetamide ⇌ NH3 + PACT in the cytosol. 2-phenylacetamide amidohydrolase (EC 3.5.1.4), encoded by ABA45_RS09545. KEGG R02540.
- NAD + CoA + Acetaldehyde ⇌ NADH + Acetyl-CoA + H+ in the cytosol. acetaldehyde:NAD+ oxidoreductase (CoA-acetylating) (EC 1.2.1.10), encoded by ABA45_RS06235. KEGG R00228.
- NAD + 4 H+ + (3S)-3-Hydroxyadipyl-CoA ⇌ NADH + 3-Oxoadipyl-CoA in the cytosol. (S)-3-hydroxyacyl-CoA:NAD+ oxidoreductase (EC 1.1.1.157, 1.1.1.35), encoded by ABA45_RS08125 and ABA45_RS15035 and ABA45_RS12130 and ABA45_RS12250. KEGG R06941.
- Pyruvate + Acetaldehyde ⇌ 4-Hydroxy-2-oxovalerate in the cytosol. 4-hydroxy-2-oxopentanoate pyruvate-lyase (acetaldehyde-forming) (EC 4.1.3.39), encoded by ABA45_RS03455. KEGG R00750.
- 2-Oxoglutarate + L-Phenylalanine ⇌ L-Glutamate + Phenylpyruvate in the cytosol. L-Phenylalanine:2-oxoglutarate aminotransferase (EC 2.6.1.1, 2.6.1.5, 2.6.1.57), encoded by ABA45_RS12660 and ABA45_RS07175. KEGG R00694.

Genes: ABA45_RS09545, ABA45_RS06235, ABA45_RS08125, ABA45_RS15035, ABA45_RS12130, ABA45_RS12250, ABA45_RS03455, ABA45_RS12660, ABA45_RS07175